model_Tgondii_diamond (BioSystemsUM/merlinv4_paper): Arginine and proline metabolism
Organism: Toxoplasma gondii ME49
19 reactions and 16 genes.

1. N-Acetylputrescine + H2O + Oxygen <=> N4-Acetylaminobutanal + Ammonia + Hydrogen peroxide, EC 1.4.3.4
   H2O + Oxygen + N-Acetylputrescine ⇌ N4-Acetylaminobutanal + Ammonia + Hydrogen peroxide  (inside)
   Genes: LSD1 [TGME49_242415]
   KEGG R04025

2. N4-Acetylaminobutanal + NAD+ + H2O <=> 4-Acetamidobutanoate + NADH + H+, EC 1.2.1.3
   H2O + N4-Acetylaminobutanal + NAD+ ⇌ H+ + 4-Acetamidobutanoate + NADH  (inside)
   Genes: TGME49_264000 or TGME49_288450
   KEGG R05050

3. L-Arginine + Oxygen + NADPH + H+ <=> N(omega)-Hydroxyarginine + NADP+ + H2O, EC 1.14.13.39
   L-Arginine + Oxygen + H+ + NADPH ⇌ H2O + N(omega)-Hydroxyarginine + NADP+  (inside)
   Genes: TGME49_260210 or TGME49_259920
   KEGG R00558

4. NADPH + 2 N(omega)-Hydroxyarginine + 2 Oxygen + H+ <=> NADP+ + 2 Nitric oxide + 2 L-Citrulline + 2 H2O, EC 1.14.13.39
   2 Oxygen + H+ + 2 N(omega)-Hydroxyarginine + NADPH ⇌ 2 H2O + NADP+ + 2 Nitric oxide + 2 L-Citrulline  (inside)
   Genes: TGME49_259920 or TGME49_260210
   KEGG R00111

5. L-Arginine <=> Agmatine + CO2, EC 4.1.1.19
   L-Arginine ⇌ Agmatine + CO2  (inside)
   Genes: TGME49_280700
   KEGG R00566

6. Putrescine + Oxygen + H2O <=> 4-Aminobutyraldehyde + Ammonia + Hydrogen peroxide, EC 1.4.3.10, 1.4.3.22
   H2O + Oxygen + Putrescine ⇌ Ammonia + 4-Aminobutyraldehyde + Hydrogen peroxide  (inside)
   Genes: TGME49_286782
   KEGG R01151

7. 4-Aminobutyraldehyde + NAD+ + H2O <=> 4-Aminobutanoate + NADH + H+, EC 1.2.1.19, 1.2.1.3
   H2O + NAD+ + 4-Aminobutyraldehyde ⇌ H+ + NADH + 4-Aminobutanoate  (inside)
   Genes: TGME49_288450 or TGME49_264000
   KEGG R02549

8. 4-Aminobutyraldehyde + NADP+ + H2O <=> 4-Aminobutanoate + NADPH + H+, EC 1.2.1.3
   H2O + NADP+ + 4-Aminobutyraldehyde ⇌ H+ + NADPH + 4-Aminobutanoate  (inside)
   Genes: TGME49_288450 or TGME49_264000
   KEGG R01986

9. Homocarnosine + H2O <=> 4-Aminobutanoate + L-Histidine, EC 3.4.13.18, 3.4.13.20
   Homocarnosine + H2O ⇌ L-Histidine + 4-Aminobutanoate  (inside)
   Genes: TGME49_213060
   KEGG R01992

10. L-Proline + 2-Oxoglutarate + Oxygen <=> Hydroxyproline + Succinate + CO2, EC 1.14.11.57, 1.14.11.2
   Oxygen + L-Proline + 2-Oxoglutarate ⇌ Succinate + CO2 + Hydroxyproline  (inside)
   Genes: TGME49_221270
   KEGG R01252

11. Hydroxyproline + NAD+ <=> L-1-Pyrroline-3-hydroxy-5-carboxylate + NADH + H+, EC 1.5.1.2
   NAD+ + Hydroxyproline ⇌ H+ + L-1-Pyrroline-3-hydroxy-5-carboxylate + NADH  (inside)
   Genes: TGME49_236070 or TGME49_271610
   KEGG R03291

12. Hydroxyproline + NADP+ <=> L-1-Pyrroline-3-hydroxy-5-carboxylate + NADPH + H+, EC 1.5.1.2
   NADP+ + Hydroxyproline ⇌ H+ + L-1-Pyrroline-3-hydroxy-5-carboxylate + NADPH  (inside)
   Genes: TGME49_236070 or TGME49_271610
   KEGG R03293

13. L-Ornithine + 2-Oxoglutarate <=> L-Glutamate 5-semialdehyde + L-Glutamate, EC 2.6.1.13
   L-Ornithine + 2-Oxoglutarate ⇌ L-Glutamate + L-Glutamate 5-semialdehyde  (inside)
   Genes: TGME49_269110
   KEGG R00667

14. ATP + L-Glutamate <=> ADP + L-Glutamyl 5-phosphate, EC 2.7.2.11
   L-Glutamate + ATP ⇌ L-Glutamyl 5-phosphate + ADP  (inside)
   Genes: TGME49_265010
   KEGG R00239

15. L-Glutamate 5-semialdehyde + Orthophosphate + NADP+ <=> L-Glutamyl 5-phosphate + NADPH + H+, EC 1.2.1.41
   L-Glutamate 5-semialdehyde + NADP+ + Orthophosphate ⇌ H+ + L-Glutamyl 5-phosphate + NADPH  (inside)
   Genes: TGME49_270550
   KEGG R03313

16. L-erythro-4-Hydroxyglutamate + 2-Oxoglutarate <=> (4R)-4-Hydroxy-2-oxoglutarate + L-Glutamate, EC 2.6.1.23, 2.6.1.1
   L-erythro-4-Hydroxyglutamate + 2-Oxoglutarate ⇌ L-Glutamate + (4R)-4-Hydroxy-2-oxoglutarate  (inside)
   Genes: TGME49_248600
   KEGG R05052

17. L-Proline + NADP+ <=> (S)-1-Pyrroline-5-carboxylate + NADPH + H+, EC 1.5.1.2
   NADP+ + L-Proline ⇌ H+ + NADPH + (S)-1-Pyrroline-5-carboxylate  (inside)
   Genes: TGME49_236070
   KEGG R01251

18. L-Proline + NAD+ <=> (S)-1-Pyrroline-5-carboxylate + NADH + H+, EC 1.5.1.2
   NAD+ + L-Proline ⇌ H+ + NADH + (S)-1-Pyrroline-5-carboxylate  (inside)
   Genes: TGME49_271610 or TGME49_236070
   KEGG R01248

19. ATP + L-Arginine <=> ADP + L-Arginine phosphate, EC 2.7.3.3
   L-Arginine + ATP ⇌ ADP + L-Arginine phosphate  (inside)
   Genes: TGME49_231610
   KEGG R00554